One carbon pool by folate in Gardnerella vaginalis
Subsystem of 2702.343 (emmamglass/bacterialvaginosis_interactions), a genome-scale metabolic model of Gardnerella vaginalis. It holds 14 reactions and 9 genes.
The model file names no subsystems; reactions are grouped by the subsystem or pathway that their identifiers have in BiGG, VMH, KEGG or MetaCyc, so a group may be only a fragment of its pathway.
Gene identifiers with a prefix, such as lpil:LIP_0154, appear to be sequence matches in KEGG and can belong to other species.

- 5-Formyltetrahydrofolate + ATP → ADP + Phosphate + 5-10-Methenyltetrahydrofolate in the cytosol. 5-Formyltetrahydrofolate Cyclo-Ligase (EC 6.3.3.2), encoded by lpil:LIP_0154.
- H+ + 10-Formyltetrahydrofolate ⇌ 5-10-Methenyltetrahydrofolate + H2O in the cytosol. Methenyltetrahydrofolate Cyclohydrolase (EC 3.5.4.9), encoded by gvg:HMPREF0421_20985.
- NADPH + 5-10-Methenyltetrahydrofolate ⇌ 5-10-Methylenetetrahydrofolate + NADP in the cytosol. Methylenetetrahydrofolate Dehydrogenase (Nadp+) (EC 1.5.1.5), encoded by gvg:HMPREF0421_20985.
- NADH + H+ + 5-10-Methylenetetrahydrofolate ⇌ NAD + 5-Methyltetrahydrofolate in the cytosol. 5-Methyltetrahydrofolate:Nad+ Oxidoreductase (EC 1.5.1.20), encoded by gvh:HMPREF9231_0818.
- NADPH + H+ + 5-10-Methylenetetrahydrofolate ⇌ NADP + 5-Methyltetrahydrofolate in the cytosol. 5,10-methylenetetrahydrofolate reductase (FADH)-(NADP) (EC 1.5.1.20), encoded by gvh:HMPREF9231_0818.
- 2 H+ + Tetrahydrofolate + N-Formyl-GAR ⇌ GAR + H2O + 5-10-Methenyltetrahydrofolate in the cytosol. N2-Formyl-N1-(5-phospho-D-ribosyl)glycinamide formyltransferase (EC 2.1.2.2), encoded by gvh:HMPREF9231_0696.
- 10-Formyltetrahydrofolate + L-Methionyl-tRNA ⇌ Tetrahydrofolate + N-Formylmethionyl-tRNA + H+ in the cytosol. 10-Formyltetrahydrofolate:L-methionyl-tRNA N-formyltransferase (EC 2.1.2.9), encoded by gvh:HMPREF9231_0777 or tmr:Tmar_0918 or thep:DYI95_004580.
- Folate + 2 NADPH + 2 H+ ⇌ 2 NADP + Tetrahydrofolate in the cytosol. 5,6,7,8-Tetrahydrofolate:Nadp+ Oxidoreductase (EC 1.5.1.3), encoded by gvg:HMPREF0421_20548.
- NADP + Tetrahydrofolate ⇌ NADPH + H+ + Dihydrofolate in the cytosol. 5,6,7,8-tetrahydrofolate:NADP+ oxidoreductase (EC 1.5.1.3), encoded by gvg:HMPREF0421_20548.
- Dihydrofolate + NAD ⇌ NADH + H+ + Folate in the cytosol. Dihydrofolate:NAD+ oxidoreductase (EC 1.5.1.3), encoded by gvg:HMPREF0421_20548.
- 2 NAD + Tetrahydrofolate ⇌ 2 NADH + 2 H+ + Folate in the cytosol. 5,6,7,8-Tetrahydrofolate:NAD+ oxidoreductase (EC 1.5.1.3), encoded by gvg:HMPREF0421_20548.
- NADP + Dihydrofolate ⇌ NADPH + H+ + Folate in the cytosol. Dihydrofolate:NADP+ oxidoreductase (EC 1.5.1.3), encoded by gvg:HMPREF0421_20548.
- NADH + H+ + Dihydrofolate ⇌ NAD + Tetrahydrofolate in the cytosol. 5,6,7,8-Tetrahydrofolate:NAD+ oxidoreductase (EC 1.5.1.3), encoded by gvg:HMPREF0421_20548.
- ATP + Formate + Tetrahydrofolate ⇌ ADP + Phosphate + 10-Formyltetrahydrofolate in the cytosol. Formate--Tetrahydrofolate Ligase (EC 6.3.4.3), encoded by gvg:HMPREF0421_20275.